Methanosarcina barkeri MS_GCF_000970025.1.seed (wupeng1998/PEAR), a genome-scale metabolic model of Methanosarcina barkeri MS: subsystems with one or two reactions
The model file names no subsystems; reactions are grouped by the subsystem or pathway that their identifiers have in BiGG, VMH, KEGG or MetaCyc, so a group may be only a fragment of its pathway.

Pentose and glucuronate interconversions
- UTP + Glucose-1-phosphate → PPi + UDP-glucose in the cytosol. UTP:alpha-D-glucose-1-phosphate uridylyltransferase (EC 2.7.7.9), encoded by galU or galU.
- H2O + 2 NAD + UDP-glucose ⇌ 2 NADH + 3 H+ + UDPglucuronate in the cytosol. UDP-glucose:NAD+ 6-oxidoreductase (EC 1.1.1.22), encoded by MSBRM_RS18050 or MSBRM_RS04130 or MSBRM_RS17830.

(aminomethyl)phosphonate degradation
- H2O + PPi → 2 Phosphate + H+ in the cytosol. diphosphate phosphohydrolase (EC 3.6.1.1), encoded by MSBRM_RS11595 or MSBRM_RS02095 or MSBRM_RS05320.

Taurine and hypotaurine metabolism
- ATP + Acetate ⇌ ADP + Acetylphosphate in the cytosol. ATP:acetate phosphotransferase (EC 2.7.2.1, 2.7.2.15), encoded by MSBRM_RS13395.
- Phosphate + Acetyl-CoA ⇌ CoA + Acetylphosphate in the cytosol. acetyl-CoA:phosphate acetyltransferase (EC 2.3.1.8), encoded by pta.

Inositol phosphate metabolism
- H2O + Inositol 1-phosphate → Phosphate + L-Inositol in the cytosol. 1D-myo-Inositol 1-phosphate phosphohydrolase (EC 3.1.3.25), encoded by MSBRM_RS11815.
- H2O + Inositol 4-phosphate → Phosphate + L-Inositol in the cytosol. 1D-myo-Inositol 4-phosphate phosphohydrolase (EC 3.1.3.25), encoded by MSBRM_RS11815.

Phenylalanine metabolism
- NAD + CoA + Acetaldehyde ⇌ NADH + Acetyl-CoA + H+ in the cytosol. acetaldehyde:NAD+ oxidoreductase (CoA-acetylating) (EC 1.2.1.10), encoded by MSBRM_RS01440 or MSBRM_RS20960 or WP_203225583.1 or MSBRM_RS08890.
- 2-Oxoglutarate + L-Phenylalanine ⇌ L-Glutamate + Phenylpyruvate in the cytosol. L-Phenylalanine:2-oxoglutarate aminotransferase (EC 2.6.1.1, 2.6.1.5, 2.6.1.57), encoded by MSBRM_RS20115 or MSBRM_RS12835 or MSBRM_RS20115 or MSBRM_RS04570 or hisC or hisC.

L-lysine biosynthesis I
- Pyruvate + L-Aspartate4-semialdehyde → 2 H2O + H+ + Dihydrodipicolinate in the cytosol. L-Aspartate-4-semialdehyde hydro-lyase (adding pyruvate and cyclizing) (EC 4.2.1.52), encoded by dapA.

Synthesis and degradation of ketone bodies
- H2O + Acetyl-CoA + Acetoacetyl-CoA → CoA + H+ + HMG-CoA in the cytosol. acetyl-CoA:acetoacetyl-CoA C-acetyltransferase (thioester-hydrolysing, carboxymethyl-forming) (EC 2.3.3.10, 4.1.3.5), encoded by MSBRM_RS16485.

superoxide radicals degradation
- O2 + H2O2 → 2 H+ + 2 O2- in the cytosol. Superoxide:superoxide oxidoreductase (EC 1.15.1.1), encoded by MSBRM_RS07840 or MSBRM_RS09485.

Starch and sucrose metabolism
- Phosphate + Maltose ⇌ D-Glucose + beta-D-Glucose 1-phosphate in the cytosol. Maltose:phosphate 1-beta-D-glucosyltransferase (EC 2.4.1.8), encoded by glgP or glgP.
- beta-D-Glucose 1-phosphate ⇌ beta-D-Glucose 6-phosphate in the cytosol. beta-D-Glucose 1-phosphate 1,6-phosphomutase (EC 5.4.2.6), encoded by MSBRM_RS14650 or MSBRM_RS01585.

rubber biosynthesis
- Isopentenyldiphosphate + Farnesyldiphosphate → PPi + H+ + trans,trans,cis-Geranylgeranyl diphosphate in the cytosol. Farnesyl diphosphate:Isopentenyl diphosphate farnesyl cistransferase (EC 2.5.1.-), encoded by MSBRM_RS17615 or MSBRM_RS07845.

Glutathione metabolism
- H2O + Cys-Gly ⇌ Glycine + L-Cysteine in the cytosol. L-cysteinylglycine dipeptidase (EC 3.4.11.1, 3.4.11.2, 3.4.11.23), encoded by MSBRM_RS12995 or map.
- L-Glutamate + Cys-Gly → H2O + GSH in the cytosol. glutathione gamma-glutamylaminopeptidase (EC 2.3.2.2, 3.4.19.13), no gene assigned.

adenosylcobalamin biosynthesis II (aerobic)
- S-Adenosyl-L-methionine + UroporphyrinogenIII ⇌ S-Adenosyl-homocysteine + H+ + Precorrin 1 in the cytosol. S-adenosyl-L-methionine:uroporphyrinogen-III C-methyltransferase (EC 2.1.1.107), encoded by cobA.
- S-Adenosyl-L-methionine + Precorrin 1 ⇌ S-Adenosyl-homocysteine + Precorrin 2 in the cytosol. S-adenosyl-L-methionine:precorrin-1 C-methyltransferase (EC 2.1.1.107), encoded by cobA.

Butanoate metabolism
- ATP + CoA + Acetoacetate → PPi + AMP + H+ + Acetoacetyl-CoA in the cytosol. Acetoacetate:CoA ligase (AMP-forming) (EC 6.2.1.16), encoded by MSBRM_RS14210 or MSBRM_RS08100.

Tyrosine metabolism
- H+ + L-Tyrosine → CO2 + Tyramine in the cytosol. L-tyrosine carboxy-lyase (tyramine-forming) (EC 4.1.1.25, 4.1.1.28), encoded by mfnA.

aerobic respiration I (cytochrome c)
- NADH + H+ + Ubiquinone-8 → NAD + Ubiquinol-8 in the cytosol. dihydronicotinamide adenine dinucleotide-coenzyme Q reductase (EC 1.6.5.2, 1.6.5.3, 1.6.5.9), encoded by MSBRM_RS15635.

Nitrogen metabolism
- 16 H2O + 16 ATP + N2 + 8 Reducedferredoxin → 16 ADP + 16 Phosphate + 2 NH3 + 6 H+ + 8 Oxidizedferredoxin + H2 in the cytosol. reduced ferredoxin:dinitrogen oxidoreductase (ATP-hydrolysing) (EC 1.18.6.1), encoded by vnfK or nifK or MSBRM_RS14670 or nifH or nifH or nifD or vnfD or vnfG.
- 2 H+ + Carbamate → CO2 + NH3 in the cytosol. carbamate hydro-lyase (EC 3.5.1.110, 4.2.1.104), no gene assigned.

Benzoate degradation
- H+ + 4-Carboxymuconolactone → CO2 + 3-oxoadipate-enol-lactone in the cytosol. 4-Carboxymuconolactone carboxy-lyase (EC 4.1.1.44), encoded by MSBRM_RS16330 or MSBRM_RS01455 or MSBRM_RS15675 or MSBRM_RS08965 or MSBRM_RS05010 or MSBRM_RS10000.

Tryptophan metabolism
- H+ + Indolepyruvate → CO2 + Indoleacetaldehyde in the cytosol. 3-(indol-3-yl)pyruvate carboxy-lyase [(2-indol-3-yl)acetaldehyde-forming] (EC 4.1.1.43, 4.1.1.74), encoded by MSBRM_RS02515.
- 2-Amino-3-carboxymuconate semialdehyde → H2O + Quinolinate in the cytosol. rxn02989, no gene assigned.

long-chain fatty acid activation
- ATP + CoA + ocdca → PPi + AMP + H+ + strcoa in the cytosol. acyl-coenzyme A ligase (EC 6.2.1.3), encoded by MSBRM_RS14210 or MSBRM_RS08100.
- ATP + CoA + Myristic acid → PPi + AMP + H+ + Myristoyl-CoA in the cytosol. acyl-coenzyme A ligase (EC 6.2.1.3), encoded by MSBRM_RS14210 or MSBRM_RS08100.

nucleoside and nucleotide degradation (archaea)
- Ribose 1,5-bisphosphate ⇌ 2 H+ + D-Ribulose 1,5-bisphosphate in the cytosol. ribose 1,5-bisphosphate isomerase (EC 5.3.1.29), encoded by MSBRM_RS01370.

beta-Alanine metabolism
- L-Aspartate + H+ → CO2 + beta-Alanine in the cytosol. L-aspartate 1-carboxy-lyase (beta-alanine-forming) (EC 4.1.1.11, 4.1.1.15), no gene assigned.
- NADH + 2 H+ + beta-Alanine ⇌ H2O + NAD + 3-Aminopropanal in the cytosol. 3-aminopropanal:NAD+ oxidoreductase (EC 1.2.1.-, 1.2.1.19, 1.2.1.3), encoded by MSBRM_RS06630.

Aminobenzoate degradation
- H2O + 4-Nitrophenyl phosphate → Phosphate + PNP in the cytosol. 4-Nitrophenyl phosphate phosphohydrolase (EC 3.1.3.1, 3.1.3.2, 3.1.3.41), encoded by MSBRM_RS07005.

pyruvate fermentation to ethanol II
- Pyruvate + H+ → CO2 + Acetaldehyde in the cytosol. pyruvate carboxy-lyase (acetaldehyde-forming) (EC 4.1.1.1), encoded by MSBRM_RS02515.

methanogenesis from trimethylamine
- H+ + (CH3)3N + MttC-Proteins ⇌ (CH3)2NH + Methylated-MttC-Proteins in the cytosol. trimethylamine-corrinoid protein Co-methyltransferase (EC 2.1.1.250), encoded by MSBRM_RS02430.
- CoM + Methylated-MttC-Proteins ⇌ H+ + Methyl CoM + MttC-Proteins in the cytosol. RXN-8103 (EC 2.1.1.247), encoded by mtbA or MSBRM_RS02430.

thiamine diphosphate biosynthesis I (E. coli)
- 2 H+ + 4-Amino-2-methyl-5-diphosphomethylpyrimidine + (2R,5Z)-4-methyl-5-[2-(phosphonatooxy)ethylidene]-2,5-dihydro-1,3-thiazole-2-carboxylate → CO2 + PPi + Thiamine phosphate in the cytosol. thiamin phosphate synthase (EC 2.5.1.3), encoded by thiE.

bis(guanylyl molybdenum cofactor) biosynthesis
- H+ + Molybdopterin + Mo-molybdopterin ⇌ H2O + bis(molybdenum cofactor) in the cytosol. rxn41683_c0, encoded by mobA.
- 2 GTP + bis(molybdenum cofactor) ⇌ 2 PPi + bis(guanylyl molybdopterin) cofactor in the cytosol. rxn44539_c0 (EC 2.7.7.77), encoded by mobA.

prenylated FMNH2 biosynthesis
- FMNH2 + DMAP ⇌ Phosphate + 3,3,4,5-tetramethyl-7-[(2S,3S,4R)-2,3,4-trihydroxy-5-(phosphonatooxy)pentyl]-2,3-dihydro-1H,7H-naphtho[1,8-fg]pteridine-9,11(8H,10H)-dione in the cytosol. rxn46694_c0 (EC 2.5.1.129), encoded by MSBRM_RS02845.

methyl-coenzyme M oxidation to CO2
- 5-formyl-H4SPT + Methanofurans → H+ + tetrahydrosarcinapterin + Formyl-methanofurans in the cytosol. FTRMBARK-RXN (EC 2.3.1.-), encoded by fhcD.
- 2 H+ + 5,10-Methylene-H4SPT + Oxidized-Factor-F420 ⇌ methenyl-tetrahydrosarcinapterin + Reduced-Factor-F420 in the cytosol. MTDMBARK-RXN (EC 1.5.99.-), encoded by MSBRM_RS17715.

guanylyl molybdenum cofactor biosynthesis
- GTP + Mo-molybdopterin ⇌ PPi + MGD in the cytosol. MobA (EC 2.7.7.77), encoded by mobA.

reductive acetyl coenzyme A pathway I (homoacetogenic bacteria)
- Acetyl-CoA + Corrinoid-Fe-S-proteins [c0] ⇌ CoA + CO + CH3-Co(III)FeSP in the cytosol. acetyl-CoA:corrinoid protein O-acetyltransferase (EC 2.3.1.169), encoded by cdhC or cdhC.
- H2O + CO + 2 Oxidized-ferredoxins ⇌ CO2 + 3 H+ + 2 Reduced-ferredoxins in the cytosol. rxn40505_c0 (EC 1.2.7.4), encoded by cdhB or cdhB or MSBRM_RS12215 or cooS or cooS or cdhA or cdhA.

methanogenesis from H2 and CO2
- H2O + Formyl-methanofurans + 2 Oxidized-ferredoxins ⇌ CO2 + H+ + Methanofurans + 2 Reduced-ferredoxins in the cytosol. rxn46184_c0 (EC 1.2.7.12), encoded by MSBRM_RS02055 or MSBRM_RS03470 or MSBRM_RS15335 or MSBRM_RS02065 or MSBRM_RS03455 or MSBRM_RS07920 or MSBRM_RS03480 or MSBRM_RS02050 or MSBRM_RS03440 or MSBRM_RS03485 or MSBRM_RS03475 or MSBRM_RS07925 or MSBRM_RS02040 or WP_230669140.1 or MSBRM_RS02060.

methanogenesis from acetate
- 1-[4-({(1R)-1-[(6S,7S)-2-amino-5,7-dimethyl-4-oxo-3,4,5,6,7,8-hexahydropteridin-6-yl]ethyl}amino)phenyl]-5-O-[5-O-({[(2S)-4-carboxylato-1-{[(1S)-1,3-dicarboxylatopropyl]amino}-1-oxobutan-2-yl]oxy}phosphinato)-alpha-DD-ribofuranosyl]-1-deoxy-D-ribitol + Corrinoid-Fe-S-proteins [c0] → tetrahydrosarcinapterin + CH3-Co(III)FeSP in the cytosol. 5-methyltetrahydrosarcinapterin:corrinoid/iron-sulfur protein Co-methyltransferase (EC 2.1.1.245), encoded by acsC or acsC or cdhD or cdhD.
- Methyl CoM + tetrahydrosarcinapterin → CoM + 1-[4-({(1R)-1-[(6S,7S)-2-amino-5,7-dimethyl-4-oxo-3,4,5,6,7,8-hexahydropteridin-6-yl]ethyl}amino)phenyl]-5-O-[5-O-({[(2S)-4-carboxylato-1-{[(1S)-1,3-dicarboxylatopropyl]amino}-1-oxobutan-2-yl]oxy}phosphinato)-alpha-DD-ribofuranosyl]-1-deoxy-D-ribitol in the cytosol. MTRMBARK-RXN (EC 2.1.1.-), no gene assigned.

S-methyl-5'-thioadenosine degradation III
- H2O + H+ + 5-Methylthioadenosine → NH3 + 5'-Deoxy-5'-methylthioinosine in the cytosol. S-methyl-5'-thioadenosine amidohydrolase (EC 3.5.4.31), encoded by MSBRM_RS10970.

bis(tungstenpterin) cofactor biosynthesis
- H2O [cytosol] + ATP [cytosol] + tungstate [extracellular] → ADP [cytosol] + Phosphate [cytosol] + H+ [cytosol] + tungstate [cytosol]. tungstate transport via ABC system (periplasm) (EC 7.3.2.g), encoded by MSBRM_RS01310 or MSBRM_RS01315.

methanogenesis from methanethiol
- MTTL + MtsB-Proteins ⇌ H2S + Methylated-MtsB-Proteins in the cytosol. RXN-8128 (EC 2.1.1.251), encoded by MSBRM_RS08215 or MSBRM_RS08230 or MSBRM_RS08235 or MSBRM_RS08220.

methanogenesis from methanol
- H+ + Methanol + Co(I)FeSP → H2O + METHYL-MTAC in the cytosol. methanol-corrinoid protein Co-methyltransferase (EC 2.1.1.90), encoded by mtaB or mtaB or mtaB or mtaC or mtaC or mtaC.
- CoM + METHYL-MTAC ⇌ H+ + Methyl CoM + Co(I)FeSP in the cytosol. [methyl-Co(III) methanol-specific corrinoid protein]:coenzyme M methyltransferase (EC 2.1.1.246), encoded by mtaA or mtaA or mtaC or mtaC or mtaC.

methanogenesis from dimethylamine
- H+ + (CH3)2NH + MtbC-Proteins ⇌ Methanamine + Methylated-MtbC-Proteins in the cytosol. dimethylamine-corrinoid protein Co-methyltransferase (EC 2.1.1.249), encoded by mtbC or mtbC or mtbC.
- CoM + Methylated-MtbC-Proteins ⇌ H+ + Methyl CoM + MtbC-Proteins in the cytosol. RXN-8101 (EC 2.1.1.247), encoded by mtbA or mtbC or mtbC or mtbC.

methanogenesis from methylamine
- H+ + Methanamine + MtmC-Proteins → NH3 + Methylated-MtmC-Proteins in the cytosol. methylamine-corrinoid protein Co-methyltransferase (EC 2.1.1.248), encoded by MSBRM_RS00790 or MSBRM_RS09820.
- CoM + Methylated-MtmC-Proteins ⇌ H+ + Methyl CoM + MtmC-Proteins in the cytosol. [methyl-Co(III) methylamine-specific corrinoid protein]:coenzyme M methyltransferase (EC 2.1.1.247), encoded by mtbA or MSBRM_RS00790 or MSBRM_RS09820.

glycogen degradation I
- Phosphate + Maltotetraose → Glucose-1-phosphate + Amylotriose in the cytosol. maltodextrin phosphorylase (EC 2.4.1.1), encoded by glgP or glgP.

L-lysine degradation VII
- H2O2 + 2-Oxo-6-aminocaproate → H2O + CO2 + 5-Aminopentanoate in the cytosol. RXN-8243, no gene assigned.

superpathway of (Kdo)2-lipid A biosynthesis
- D-Ribulose5-phosphate → D-Arabinose5-phosphate in the cytosol. D-arabinose-5-phosphate aldose-ketose-isomerase (EC 5.3.1.13), no gene assigned.

Lipid A-core biosynthesis (E. coli K-12)
- kdo2-lipid a + ADP-L-glycero-D-manno-heptose + 3 H+ → heptosyl-kdo2-lipidA + ADP in the cytosol. heptosyltransferase I (LPS core synthesis) (EC 2.4.-.-), no gene assigned.
- ADP-L-glycero-D-manno-heptose + heptosyl-kdo2-lipidA → ADP + heptosyl-heptosyl-kdo2-lipidA in the cytosol. heptosyltransferase II (LPS core synthesis) (EC 2.-.-.-), no gene assigned.

Fatty Acid Degradation
- 2 Acetyl-CoA → CoA + Acetoacetyl-CoA in the cytosol. Acetyl-CoA:acetyl-CoA C-acetyltransferase (EC 2.3.1.9), no gene assigned.

Toluene degradation
- p-Hydroxybenzaldehyde + H2O + NAD → 4-Hydroxybenzoate + NADH + 2 H+ in the cytosol. 4-hydroxybenzaldehyde:NAD+ oxidoreductase (EC 1.2.1.28, 1.2.1.64), no gene assigned.

superpathway of phospholipid biosynthesis I (bacteria)
- Glycerol-3-phosphate + strcoa → CoA + 1-octadecanoyl-sn-glycerol 3-phosphate in the cytosol. acyl-CoA:sn-glycerol-3-phosphate 1-O-acyltransferase (EC 2.3.1.15), no gene assigned.

D-Alanine metabolism
- D-Glutamate + Pyruvate → D-Alanine + 2-Oxoglutarate in the cytosol. D-Alanine:2-oxoglutarate aminotransferase (EC 2.6.1.21), no gene assigned.
- ATP + 2 D-Alanine → ADP + Phosphate + H+ + Ala-Ala in the cytosol. D-AlanineD-Alanine ligase (ADP-forming) (EC 6.3.2.4), no gene assigned.

Glycerophospholipid metabolism
- NADH + H+ + Glycerone-phosphate → NAD + Glycerol-3-phosphate in the cytosol. sn-Glycerol-3-phosphate:NAD+ 2-oxidoreductase (EC 1.1.1.8, 1.1.1.94), no gene assigned.

Tropane, piperidine and pyridine alkaloid biosynthesis
- Allysine + NADH + NH3 + H+ → H2O + NAD + L-Lysine in the cytosol. L-Lysine:NAD+ 6-oxidoreductase (deaminating) (EC 1.4.1.18), no gene assigned.

biotin biosynthesis II
- L-Lysine + 8-Amino-7-oxononanoate → 7-8-Diaminononanoate + Allysine in the cytosol. L-lysine:8-amino-7-oxononanoate aminotransferase (EC 2.6.1.105), no gene assigned.

pyruvate fermentation to acetate and lactate I
- NAD + CoA + Pyruvate → NADH + CO2 + Acetyl-CoA in the cytosol. pyruvate:NAD+ 2-oxidoreductase (CoA-acetylating) (EC 1.2.1.-, 1.2.1.M10, 1.2.4.1), no gene assigned.

UDP-N-acetylmuramoyl-pentapeptide biosynthesis III (meso-diaminopimelate containing)
- ATP + L-Glutamate + UDP-N-acetylmuramoyl-L-alanine → UDP-N-acetyl-alpha-D-muramoyl-L-alanyl-L-glutamate + ADP + Phosphate + H+ in the cytosol. rxn47267_c0 (EC 6.3.2.aa), no gene assigned.
- H2O + ATP + UDP-N-acetyl-alpha-D-muramoyl-L-alanyl-L-glutamate → PPi + AMP + 2 H+ + UDP-N-acetylmuramoyl-L-alanyl-D-glutamate in the cytosol. rxn41387_c0 (EC 5.1.1.e), no gene assigned.

superpathway of pentose and pentitol degradation
- Glycolaldehyde + an oxidized electron carrier → H+ + Glycolate + A(H2) in the cytosol. rxn41185_c0 (EC 1.2.99.-), no gene assigned.

mixed acid fermentation
- Phosphate + Oxaloacetate → Phosphoenolpyruvate + H2CO3 in the cytosol. phosphate:oxaloacetate carboxy-lyase (phosphorylating) (EC 4.1.1.31), no gene assigned.

dissimilatory sulfate reduction II (to thiosulfate)
- Sulfite + Trithionate + A(H2) → H2S2O3 + an oxidized electron carrier in the cytosol. R186-RXN, no gene assigned.

assimilatory sulfate reduction II
- 3 H2O + H2S + 6 Oxidized-ferredoxins → 6 H+ + Sulfite + 6 Reduced-ferredoxins in the cytosol. SULFITE-REDUCTASE-FERREDOXIN-RXN (EC 1.8.7.1), no gene assigned.

ATP biosynthesis
- ADP [cytosol] + Phosphate [cytosol] + 4 H+ [extracellular] → H2O [cytosol] + ATP [cytosol] + 3 H+ [cytosol]. coupling factors (F0, F1 and CF1) (EC 3.6.3.14, 7.1.2.2), no gene assigned.